One subsystem of ecoli_k12 (kshitijtandon/fisabio-gapseq-workshop), a genome-scale metabolic model of an organism or community that the file does not name: 7 reactions and 8 genes.

reaction | equation | compartment | EC | gene rule | PMID
D-Glucarate hydro-lyase | D-Glucarate -> H2O + 5-Dehydro-4-deoxy-D-glucarate | cytosol | 4.2.1.40 | NP_417267.1 or NP_417268.1 | -
5-Dehydro-4-deoxy-D-glucarate tartronate-semialdehyde-lyase | 5-Dehydro-4-deoxy-D-glucarate <-> Pyruvate + Tartronate semialdehyde | cytosol | 4.1.2.20 | NP_416748.1 or NP_417595.1 | -
rxn02346 | Pyruvate + Tartronate semialdehyde <-> 2-Dehydro-3-deoxy-D-glucarate | cytosol | 4.1.2.20 | NP_416748.1 or NP_417595.1 | -
(R)-Glycerate:NAD+ oxidoreductase | H+ + Tartronate semialdehyde + NADH -> NAD + Glycerate | cytosol | 1.1.1.60 | NP_415042.1 or NP_417594.3 | -
ATP:(R)-glycerate 2-phosphotransferase | ATP + Glycerate -> H+ + ADP + 2-Phospho-D-glycerate | cytosol | 2.7.1.165 | NP_415047.1 or NP_417593.4 | -
(R)-Glycerate:NADP+ oxidoreductase | H+ + Tartronate semialdehyde + NADPH -> NADP + Glycerate | cytosol | 1.1.1.60 | NP_415042.1 or NP_417594.3 | -
D-glucarate hydro-lyase | D-Glucarate -> H2O + 2-Dehydro-3-deoxy-D-glucarate | cytosol | 4.2.1.40 | NP_417267.1 or NP_417268.1 | -

Subsystem: D-glucarate degradation I